# Cardiolipin Biosynthesis CL(13:0/13:0/16:0/23:0) (SMP0225109)

Organism: Homo sapiens
Category: Metabolite Pathway / Metabolic

## Reactions among these elements
1. Dihydroxyacetone phosphate + NADH => Glycerol 3-phosphate + NAD; catalysed by Glycerol-3-phosphate dehydrogenase [NAD(+)], cytoplasmic (GPD1)

## Proteins
Glycerol-3-phosphate dehydrogenase [NAD(+)], cytoplasmic (GPD1, P21695); 1-Acyl-sn-glycerol-3-phosphate acyltransferase epsilon (AGPAT5, Q9NUQ2); Phosphatidate cytidylyltransferase 2 (CDS2, O95674); CDP-diacylglycerol--glycerol-3-phosphate 3-phosphatidyltransferase, mitochondrial (PGS1, Q32NB8); Phosphatidylglycerophosphatase and protein-tyrosine phosphatase 1 (PTPMT1, Q8WUK0); Cardiolipin synthase (CRLS1, Q9UJA2); Glycerol-3-phosphate acyltransferase

## Genes in the diagram
GPAM

## Metabolites
Coenzyme A; Cytidine monophosphate; Cytidine triphosphate; Dihydroxyacetone phosphate; Glycerol 3-phosphate; Hydrogen Ion; NAD; NADH; PG(16:0/16:0); Phosphate; Pyrophosphate; Tridecanoyl-CoA; Water

## Description
Cardiolipin (CL) is an important component of the inner mitochondrial membrane where it constitutes about 20% of the total lipid composition. It is essential for the optimal function of numerous enzymes that are involved in mitochondrial energy metabolism (Wikipedia). Cardiolipin biosynthesis occurs mainly in the mitochondria, but there also exists an alternative synthesis route for CDP-diacylglycerol that takes place in the endoplasmic reticulum. This second route may supplement this pathway. All membrane-localized enzymes are coloured dark green in the image. First, dihydroxyacetone phosphate (or glycerone phosphate) from glycolysis is used by the cytosolic enzyme glycerol-3-phosphate dehydrogenase [NAD(+)] to synthesize sn-glycerol 3-phosphate. Second, the mitochondrial outer membrane enzyme glycerol-3-phosphate acyltransferase esterifies an acyl-group to the sn-1 position of sn-glycerol 3-phosphate to form 1-acyl-sn-glycerol 3-phosphate (lysophosphatidic acid or LPA). Third, the enzyme 1-acyl-sn-glycerol-3-phosphate acyltransferase converts LPA into phosphatidic acid (PA or 1,2-diacyl-sn-glycerol 3-phosphate) by esterifying an acyl-group to the sn-2 position of the glycerol backbone. PA is then transferred to the inner mitochondrial membrane to continue cardiolipin synthesis. Fourth, magnesium-dependent phosphatidate cytidylyltransferase catalyzes the conversion of PA into CDP-diacylglycerol. Fifth, CDP-diacylglycerol--glycerol-3-phosphate 3-phosphatidyltransferase synthesizes phosphatidylglycerophosphate (PGP). Sixth, phosphatidylglycerophosphatase and protein-tyrosine phosphatase dephosphorylates PGP to form phosphatidylglycerol (PG). Last, cardiolipin synthase catalyzes the synthesis of cardiolipin by transferring a phosphatidyl group from a second CDP-diacylglycerol to PG. It requires a divalent metal cation cofactor.

## References
PMID 16678169, PMID 21173190, PMID 22409430, PMID 16460752, PMID 24549054, PMID 7772607, PMID 14702039, PMID 17974005